Methylglyoxal Metabolism in an organism or community that the file does not name
Subsystem of iECBD_1354 (pascalaldo/bigg_models_data), a genome-scale metabolic model of an organism or community that the file does not name. It holds 9 reactions and 8 genes.

reaction | equation | compartment | EC | gene rule | PMID
Aminoacetone:oxygen oxidoreductase(deaminating)(flavin-containing) | Aminoacetone + H2O + O2 → Methylglyoxal + Ammonium + Hydrogen peroxide | cytosol | 1.4.3.21, 1.4.3.4, 1.4.3.6 | - | -
aldose reductase (methylglyoxal) | Nicotinamide adenine dinucleotide phosphate - reduced + Methylglyoxal + H+ → Nicotinamide adenine dinucleotide phosphate + Acetol | cytosol | 1.1.1, 1.1.1.- | ECBD_0728 or ECBD_3417 or ECBD_1863 or ECBD_0737 | -
glyoxalase III | Methylglyoxal + H2O → H+ + D-Lactate | cytosol | 4.2.1.130 | - | -
D-Lactaldehyde:NAD+ 1-oxidoreductase | Methylglyoxal + Nicotinamide adenine dinucleotide - reduced + H+ → Nicotinamide adenine dinucleotide + D-Lactaldehyde | cytosol | 1.1.1.78, 1.1.1.79 | ECBD_4078 | -
lacaldehyde reductase (R-propane-1,2-diol forming) | D-Lactaldehyde + Nicotinamide adenine dinucleotide - reduced + H+ ⇌ Nicotinamide adenine dinucleotide + (R)-Propane-1,2-diol | cytosol | 1.1.1.77 | - | -
L-Lactaldehyde:NADP+ 1-oxidoreductase | Nicotinamide adenine dinucleotide phosphate - reduced + Methylglyoxal + H+ → Nicotinamide adenine dinucleotide phosphate + L-Lactaldehyde | cytosol | 1.1.1.283, 1.2.1.49 | - | -
lactoylglutathione lyase | Methylglyoxal + Reduced glutathione → (R)-S-Lactoylglutathione | cytosol | 4.4.1.5 | ECBD_1992 | -
hydroxyacylglutathione hydrolase | (R)-S-Lactoylglutathione + H2O → D-Lactate + Reduced glutathione + H+ | cytosol | 3.1.2.6 | ECBD_3412 | -
methylglyoxal synthase | Dihydroxyacetone phosphate → Methylglyoxal + Phosphate | cytosol | 4.2.3.3 | ECBD_2631 | -